Cardiolipin Biosynthesis CL(i-13:0/i-14:0/i-12:0/a-13:0) (SMP0057648, PW058573)

Organism: Homo sapiens
Category: Disease

Reactions
1. NADH + Dihydroxyacetone phosphate + Hydrogen Ion => NAD + Glycerol 3-phosphate; catalysed by Glycerol-3-phosphate dehydrogenase [NAD(+)], cytoplasmic (GPD1)
2. Isotridecanoyl-CoA + Glycerol 3-phosphate => Coenzyme A + LPA(i-13:0/0:0); catalysed by Glycerol-3-phosphate acyltransferase 1, mitochondrial (GPAM)
3. LPA(i-13:0/0:0) + Isotetradecanoyl-CoA => Coenzyme A + PA(i-13:0/i-14:0); catalysed by 1-acyl-sn-glycerol-3-phosphate acyltransferase epsilon (AGPAT5)
4. Cytidine triphosphate + PA(i-13:0/i-14:0) => CDP-DG(i-13:0/i-14:0) + Pyrophosphate; catalysed by Phosphatidate cytidylyltransferase 2 (CDS2); EC 2.7.7.41
5. CDP-DG(i-13:0/i-14:0) + Glycerol 3-phosphate => Cytidine monophosphate + PGP(i-13:0/i-14:0); catalysed by CDP-diacylglycerol--glycerol-3-phosphate 3-phosphatidyltransferase, mitochondrial (PGS1); EC 2.7.8.5
6. Water + PGP(i-13:0/i-14:0) => Phosphate + PG(i-13:0/i-14:0); catalysed by Phosphatidylglycerophosphatase and protein-tyrosine phosphatase 1 (PTPMT1)
7. CDP-DG(i-12:0/a-13:0) + PG(i-13:0/i-14:0) => Cytidine monophosphate + CL(i-13:0/i-14:0/i-12:0/a-13:0); catalysed by Cardiolipin synthase (CRLS1)

Linked pathways
Glycolysis via Dihydroxyacetone phosphate

Proteins
Phosphatidate cytidylyltransferase 2 (CDS2, O95674); Cardiolipin synthase (CRLS1, Q9UJA2); CDP-diacylglycerol--glycerol-3-phosphate 3-phosphatidyltransferase, mitochondrial (PGS1, Q32NB8); Glycerol-3-phosphate acyltransferase 1, mitochondrial (GPAM, Q9HCL2); Glycerol-3-phosphate dehydrogenase [NAD(+)], cytoplasmic (GPD1, P21695); Phosphatidylglycerophosphatase and protein-tyrosine phosphatase 1 (PTPMT1, Q8WUK0); 1-acyl-sn-glycerol-3-phosphate acyltransferase epsilon (AGPAT5, Q9NUQ2)

Metabolites
CDP-DG(i-12:0/a-13:0); CDP-DG(i-13:0/i-14:0); CL(i-13:0/i-14:0/i-12:0/a-13:0); Coenzyme A; Cytidine monophosphate; Cytidine triphosphate; Dihydroxyacetone phosphate; Glycerol 3-phosphate; Hydrogen Ion; Isotetradecanoyl-CoA; Isotridecanoyl-CoA; LPA(i-13:0/0:0); NAD; NADH; PA(i-13:0/i-14:0); PG(i-13:0/i-14:0); PGP(i-13:0/i-14:0); Phosphate; Pyrophosphate; Water

Description
Cardiolipin (CL) is an important component of the inner mitochondrial membrane where it constitutes about 20% of the total lipid composition. It is essential for the optimal function of numerous enzymes that are involved in mitochondrial energy metabolism. (Wikipedia) Cardiolipin biosynthesis occurs mainly in the mitochondria, but there also exists an alternative synthesis route for CDP-diacylglycerol that takes place in the endoplasmic reticulum. This second route may supplement this pathway. All membrane-localized enzymes are coloured dark green in the image. First, dihydroxyacetone phosphate (or glycerone phosphate) from glycolysis is used by the cytosolic enzyme glycerol-3-phosphate dehydrogenase [NAD(+)] to synthesize sn-glycerol 3-phosphate. Second, the mitochondrial outer membrane enzyme glycerol-3-phosphate acyltransferase esterifies an acyl-group to the sn-1 position of sn-glycerol 3-phosphate to form 1-acyl-sn-glycerol 3-phosphate (lysophosphatidic acid or LPA). Third, the enzyme 1-acyl-sn-glycerol-3-phosphate acyltransferase converts LPA into phosphatidic acid (PA or 1,2-diacyl-sn-glycerol 3-phosphate) by esterifying an acyl-group to the sn-2 position of the glycerol backbone. PA is then transferred to the inner mitochondrial membrane to continue cardiolipin synthesis. Fourth, magnesium-dependent phosphatidate cytidylyltransferase catalyzes the conversion of PA into CDP-diacylglycerol. Fifth, CDP-diacylglycerol--glycerol-3-phosphate 3-phosphatidyltransferase synthesizes phosphatidylglycerophosphate (PGP). Sixth, phosphatidylglycerophosphatase and protein-tyrosine phosphatase dephosphorylates PGP to form phosphatidylglycerol (PG). Last, cardiolipin synthase catalyzes the synthesis of cardiolipin by transferring a phosphatidyl group from a second CDP-diacylglycerol to PG. It requires a divalent metal cation cofactor. Newly synthesized cardiolipins undergo remodeling, a process carried out by the enzyme tafazzin. A mutated tafazzin gene disrupts this post-synthetic remodeling and causes Barth syndrome (BTHS), an X-linked human disease (PMID: 16973164). BTHS patients seem to lack acyl specificity and consequently, many potential cardiolipin species can exist (PMID: 16226238).

References
PMID 16678169, PMID 21173190, PMID 22409430, PMID 18238778, PMID 16460752, PMID 24549054, PMID 7772607, PMID 14702039, PMID 17974005